# Metabolic pathways - Pseudomonas veronii (part 8 of 10)
KEGG pathway pvr01100
Organism: Pseudomonas veronii (Prokaryotes > Bacteria > other Gammaproteobacteria > Pseudomonas)
Projected from a reference pathway through KEGG orthologs, so not all of it need apply to this organism.

[Further reactions]
Quercetin <=> Isoquercitrin. Isoquercitrin + H2O <=> Quercetin + beta-D-Glucose (R13065, EC 3.2.1.21). Catalysed by beta-glucosidase: PverR02_07140.
Feruloyl-CoA <=> 4-Hydroxy-3-methoxyphenyl-beta-hydroxypropanoyl-CoA. Feruloyl-CoA + H2O <=> 4-Hydroxy-3-methoxyphenyl-beta-hydroxypropanoyl-CoA (R05772, EC 4.1.2.61). Catalysed by feruloyl-CoA hydratase/lyase: PverR02_12195.
4-Hydroxy-3-methoxyphenyl-beta-hydroxypropanoyl-CoA <=> 4-Hydroxy-3-methoxy-benzaldehyde. 4-Hydroxy-3-methoxyphenyl-beta-hydroxypropanoyl-CoA <=> 4-Hydroxy-3-methoxy-benzaldehyde + Acetyl-CoA (R05773, EC 4.1.2.61). Catalysed by feruloyl-CoA hydratase/lyase: PverR02_12195.
4-Hydroxy-3-methoxy-benzaldehyde <=> Vanillate. 4-Hydroxy-3-methoxy-benzaldehyde + NAD+ + H2O <=> Vanillate + NADH + H+ (R05699, EC 1.2.1.67). Catalysed by vanillin dehydrogenase: PverR02_12200.
Ferulate <=> Feruloyl-CoA. Ferulate + CoA + ATP <=> Feruloyl-CoA + Products of ATP breakdown (R05744, EC 6.2.1.34). Catalysed by trans-feruloyl-CoA synthase: PverR02_12205, PverR02_14380.
Itaconate <=> Itaconyl-CoA. ATP + Itaconate + CoA <=> ADP + Orthophosphate + Itaconyl-CoA (R02404, EC 6.2.1.5). Catalysed by succinyl-CoA synthetase alpha subunit: PverR02_09305; succinyl-CoA synthetase beta subunit: PverR02_09300.
Itaconate <=> Itaconyl-CoA. Succinyl-CoA + Itaconate <=> Succinate + Itaconyl-CoA (R02407, EC 2.8.3.-). Catalysed by itaconate CoA-transferase: PverR02_17210.
2-Deoxy-5-keto-D-gluconic acid 6-phosphate <=> 2-Deoxy-5-keto-D-gluconic acid. 2-Deoxy-5-keto-D-gluconic acid + ATP <=> 2-Deoxy-5-keto-D-gluconic acid 6-phosphate + ADP (R05661, EC 2.7.1.92). Catalysed by 5-dehydro-2-deoxygluconokinase: PverR02_17760.
GTP <=> GMP. GTP + H2O <=> GMP + Diphosphate (R00426, EC 3.6.1.9). Catalysed by nucleoside triphosphate diphosphatase: PverR02_22930.
GTP <=> Guanosine 3'-diphosphate 5'-triphosphate. ATP + GTP <=> AMP + Guanosine 3'-diphosphate 5'-triphosphate (R00429, EC 2.7.6.5). Catalysed by GTP pyrophosphokinase: relA (PverR02_22935); GTP diphosphokinase / guanosine-3',5'-bis(diphosphate) 3'-diphosphatase: PverR02_30650.
Guanosine 3'-diphosphate 5'-triphosphate <=> Guanosine 3',5'-bis(diphosphate). Guanosine 3'-diphosphate 5'-triphosphate + H2O <=> Guanosine 3',5'-bis(diphosphate) + Orthophosphate (R03409, EC 3.6.1.11, 3.6.1.40). Catalysed by exopolyphosphatase / guanosine-5'-triphosphate,3'-diphosphate pyrophosphatase: PverR02_30235.
Guanosine 3',5'-bis(diphosphate) <=> GDP. Guanosine 3',5'-bis(diphosphate) + H2O <=> GDP + Diphosphate (R00336, EC 3.1.7.2). Catalysed by GTP diphosphokinase / guanosine-3',5'-bis(diphosphate) 3'-diphosphatase: PverR02_30650.
GDP <=> GTP. GTP + Pyruvate <=> GDP + Phosphoenolpyruvate (R00430, EC 2.7.1.40). Catalysed by pyruvate kinase: PverR02_25095.
GTP <=> 3',5'-Cyclic GMP. GTP <=> 3',5'-Cyclic GMP + Diphosphate (R00434, EC 4.6.1.1). Catalysed by adenylate cyclase, class 1: PverR02_30360.
Guanine <=> GMP. GMP + Diphosphate <=> Guanine + 5-Phospho-alpha-D-ribose 1-diphosphate (R01229, EC 2.4.2.22, 2.4.2.8). Catalysed by hypoxanthine phosphoribosyltransferase: PverR02_04815; xanthine phosphoribosyltransferase: PverR02_30490.
Xanthine <=> Xanthosine 5'-phosphate. Xanthosine 5'-phosphate + Diphosphate <=> Xanthine + 5-Phospho-alpha-D-ribose 1-diphosphate (R02142, EC 2.4.2.22, 2.4.2.8). Catalysed by hypoxanthine phosphoribosyltransferase: PverR02_04815; xanthine phosphoribosyltransferase: PverR02_30490.
Xanthosine 5'-phosphate <=> Xanthosine. Xanthosine 5'-phosphate + H2O <=> Xanthosine + Orthophosphate (R02719, EC 3.1.3.5). Catalysed by 5'-nucleotidase: PverR02_08830; 5'/3'-nucleotidase: PverR02_06720.
Xanthosine <=> Xanthine. Xanthosine + Orthophosphate <=> Xanthine + alpha-D-Ribose 1-phosphate (R02297, EC 2.4.2.1). Catalysed by purine/pyrimidine-nucleoside phosphorylase: PverR02_22390.
dGTP <=> dGMP. dGTP + H2O <=> dGMP + Diphosphate (R01855, EC 3.6.1.-). Catalysed by XTP/dITP diphosphohydrolase: PverR02_29570.
dGTP <=> Deoxyguanosine. dGTP + H2O <=> Deoxyguanosine + Triphosphate (R01856, EC 3.1.5.1). Catalysed by dGTPase: PverR02_08990.
Deoxyguanosine <=> dGMP. dGMP + H2O <=> Deoxyguanosine + Orthophosphate (R01968, EC 3.1.3.5). Catalysed by 5'-nucleotidase: PverR02_08830; 5'/3'-nucleotidase: PverR02_06720.
GTP <=> dGTP. GTP + Formate <=> dGTP + CO2 + H2O (R11633, EC 1.1.98.6). Catalysed by ribonucleoside-triphosphate reductase (formate): PverR02_18435.
Dihydrofolate <=> Folate. Dihydrofolate + NAD+ <=> Folate + NADH + H+ (R02235, EC 1.5.1.3). Catalysed by dihydrofolate reductase: PverR02_29725.
Folate <=> Tetrahydrofolate. Tetrahydrofolate + 2 NAD+ <=> Folate + 2 NADH + 2 H+ (R00937, EC 1.5.1.3). Catalysed by dihydrofolate reductase: PverR02_29725.
Tetrahydrofolate <=> 10-Formyltetrahydrofolate. 10-Formyltetrahydrofolate + H2O <=> Formate + Tetrahydrofolate (R00944, EC 3.5.1.10). Catalysed by formyltetrahydrofolate deformylase: PverR02_12450, PverR02_12520, PverR02_25030, PverR02_28980.
Folinic acid <=> 5,10-Methenyltetrahydrofolate. ATP + Folinic acid + H+ <=> ADP + Orthophosphate + 5,10-Methenyltetrahydrofolate (R02301, EC 6.3.3.2). Catalysed by 5-formyltetrahydrofolate cyclo-ligase: PverR02_30120.
Tetrahydrofolate <=> 10-Formyltetrahydrofolate. L-Methionyl-tRNA + 10-Formyltetrahydrofolate <=> Tetrahydrofolate + N-Formylmethionyl-tRNA (R03940, EC 2.1.2.9). Catalysed by methionyl-tRNA formyltransferase: PverR02_00120.
Tetrahydrofolate <=> 5,10-Methenyltetrahydrofolate. 5'-Phosphoribosylglycinamide + 5,10-Methenyltetrahydrofolate + H2O <=> 5'-Phosphoribosyl-N-formylglycinamide + Tetrahydrofolate (R04326, EC 2.1.2.2). Catalysed by phosphoribosylglycinamide formyltransferase 1: PverR02_22910.
Folate <=> Tetrahydrofolate. Tetrahydrofolate + 2 NADP+ <=> Folate + 2 NADPH + 2 H+ (R00940, EC 1.5.1.3). Catalysed by dihydrofolate reductase: PverR02_29725.
Dihydrofolate <=> Folate. Dihydrofolate + NADP+ <=> Folate + NADPH + H+ (R02236, EC 1.5.1.3). Catalysed by dihydrofolate reductase: PverR02_29725.
L-Methionine <=> Methanethiol. O-Acetyl-L-homoserine + Methanethiol <=> L-Methionine + Acetate (R00651, EC 2.5.1.49). Catalysed by O-acetylhomoserine (thiol)-lyase: PverR02_02340.
Thiosulfate <=> Sulfite. Thiosulfate + Cyanide ion <=> Sulfite + Thiocyanate (R01931, EC 2.8.1.1). Catalysed by thiosulfate/3-mercaptopyruvate sulfurtransferase: PverR02_02565, PverR02_29650; thiosulfate sulfurtransferase: PverR02_28660.
P1,P4-Bis(5'-adenosyl)tetraphosphate <=> ADP. P1,P4-Bis(5'-adenosyl)tetraphosphate + H2O <=> 2 ADP (R00125, EC 3.6.1.41). Catalysed by bis(5'-nucleosyl)-tetraphosphatase (symmetrical): PverR02_28655.
AMP <=> Adenine. AMP + H2O <=> Adenine + D-Ribose 5-phosphate (R00182, EC 3.2.2.4). Catalysed by AMP nucleosidase: PverR02_27620; pyrimidine/purine-5'-nucleotide nucleosidase: PverR02_08380.
Adenosine <=> Adenine. Adenosine + Orthophosphate <=> Adenine + alpha-D-Ribose 1-phosphate (R01561, EC 2.4.2.1). Catalysed by purine-nucleoside/S-methyl-5'-thioadenosine phosphorylase / adenosine deaminase: PverR02_03500, PverR02_04170; purine/pyrimidine-nucleoside phosphorylase: PverR02_22390.
AMP <=> Adenine. AMP + Diphosphate <=> Adenine + 5-Phospho-alpha-D-ribose 1-diphosphate (R00190, EC 2.4.2.7). Catalysed by adenine phosphoribosyltransferase: PverR02_23245.
ATP <=> AMP. ATP + H2O <=> AMP + Diphosphate (R00087, EC 3.6.1.9). Catalysed by nucleoside triphosphate diphosphatase: PverR02_22930.
ATP <=> 3',5'-Cyclic AMP. ATP <=> 3',5'-Cyclic AMP + Diphosphate (R00089, EC 4.6.1.1). Catalysed by adenylate cyclase, class 1: PverR02_30360.
3',5'-Cyclic AMP <=> AMP. 3',5'-Cyclic AMP + H2O <=> AMP (R00191, EC 3.1.4.53). Catalysed by 3',5'-cyclic-AMP phosphodiesterase: PverR02_02520, PverR02_17575.
dATP <=> dADP. dATP + Pyruvate <=> dADP + Phosphoenolpyruvate (R01138, EC 2.7.1.40). Catalysed by pyruvate kinase: PverR02_25095.
dADP <=> dAMP. ATP + dAMP <=> ADP + dADP (R01547, EC 2.7.4.3). Catalysed by adenylate kinase: PverR02_06415.
dAMP <=> Deoxyadenosine. dAMP + H2O <=> Deoxyadenosine + Orthophosphate (R02088, EC 3.1.3.5). Catalysed by 5'-nucleotidase: PverR02_08830; 5'/3'-nucleotidase: PverR02_06720.
ATP <=> dATP. ATP + Formate <=> dATP + CO2 + H2O (R11634, EC 1.1.98.6). Catalysed by ribonucleoside-triphosphate reductase (formate): PverR02_18435.
Methanesulfonic acid <=> Sulfite. Methanesulfonic acid + Reduced FMN + Oxygen <=> FMN + Sulfite + H2O + Formaldehyde (R10206, EC 1.14.14.34, 1.14.14.5). Catalysed by FMN reductase: PverR02_10175, PverR02_29995; alkanesulfonate monooxygenase: PverR02_03535, PverR02_10170, PverR02_29985.
L-Methionine <=> Methanethiol. L-Methionine + H2O <=> Methanethiol + Ammonia + 2-Oxobutanoate (R00654, EC 4.4.1.11). Catalysed by methionine-gamma-lyase: PverR02_17855.
L-Methionine <=> L-Methionine S-oxide. L-Methionine + Thioredoxin disulfide + H2O <=> L-Methionine S-oxide + Thioredoxin (R02025, EC 1.8.4.14). Catalysed by L-methionine (R)-S-oxide reductase: PverR02_08970.
Cob(I)yrinate a,c diamide <=> Adenosyl cobyrinate a,c diamide. Cob(I)yrinate a,c diamide + ATP <=> Adenosyl cobyrinate a,c diamide + Triphosphate (R05220, EC 2.5.1.17). Catalysed by cob(I)alamin adenosyltransferase: PverR02_24980; cob(I)alamin adenosyltransferase: PverR02_22870.
1-(5'-Phosphoribosyl)-5-amino-4-imidazolecarboxamide <=> 5-Amino-4-imidazolecarboxyamide. 1-(5'-Phosphoribosyl)-5-amino-4-imidazolecarboxamide + Diphosphate <=> 5-Amino-4-imidazolecarboxyamide + 5-Phospho-alpha-D-ribose 1-diphosphate (R04378, EC 2.4.2.7). Catalysed by adenine phosphoribosyltransferase: PverR02_23245.
Hypoxanthine <=> Adenine. Adenine + H2O <=> Hypoxanthine + Ammonia (R01244, EC 3.5.4.2). Catalysed by adenine deaminase: PverR02_03270.
IMP <=> Hypoxanthine. IMP + Diphosphate <=> Hypoxanthine + 5-Phospho-alpha-D-ribose 1-diphosphate (R01132, EC 2.4.2.8). Catalysed by hypoxanthine phosphoribosyltransferase: PverR02_04815.
Dimethylallyl diphosphate <=> tRNA containing 6-isopentenyladenosine. Dimethylallyl diphosphate + tRNA adenine <=> Diphosphate + tRNA containing 6-isopentenyladenosine (R01122, EC 2.5.1.75). Catalysed by tRNA dimethylallyltransferase: PverR02_02625.
3-Methyl-2-oxobutanoic acid <=> L-Valine. L-Valine + Pyruvate <=> 3-Methyl-2-oxobutanoic acid + L-Alanine (R01215, EC 2.6.1.66). Catalysed by alanine-synthesizing transaminase: PverR02_08940.
3-Methyl-2-oxobutanoic acid <=> L-Valine. L-Valine + H2O + NAD+ <=> 3-Methyl-2-oxobutanoic acid + Ammonia + NADH + H+ (R01434, EC 1.4.1.9). Catalysed by leucine dehydrogenase: PverR02_05420.
3-Methyl-2-oxobutanoic acid <=> [Dihydrolipoyllysine-residue (2-methylpropanoyl)transferase] S-(2-methylpropanoyl)dihydrolipoyllysine. 3-Methyl-2-oxobutanoic acid + Enzyme N6-(lipoyl)lysine <=> [Dihydrolipoyllysine-residue (2-methylpropanoyl)transferase] S-(2-methylpropanoyl)dihydrolipoyllysine + CO2 (R01701, EC 1.2.4.4). Catalysed by 2-oxoisovalerate dehydrogenase E1 component subunit alpha: PverR02_20265; 2-oxoisovalerate dehydrogenase E1 component subunit beta: PverR02_20270; 2-oxoisovalerate dehydrogenase E1 component: PverR02_27160.
2-Oxobutanoate <=> 2-(alpha-Hydroxypropyl)thiamine diphosphate. 2-Oxobutanoate + Thiamin diphosphate <=> 2-(alpha-Hydroxypropyl)thiamine diphosphate + CO2 (R10996, EC 1.2.4.4). Catalysed by 2-oxoisovalerate dehydrogenase E1 component subunit alpha: PverR02_20265; 2-oxoisovalerate dehydrogenase E1 component subunit beta: PverR02_20270; 2-oxoisovalerate dehydrogenase E1 component: PverR02_27160.
2-(alpha-Hydroxypropyl)thiamine diphosphate <=> Enzyme N6-(S-propyldihydrolipoyl)lysine. 2-(alpha-Hydroxypropyl)thiamine diphosphate + Enzyme N6-(lipoyl)lysine <=> Enzyme N6-(S-propyldihydrolipoyl)lysine + Thiamin diphosphate (R10997, EC 1.2.4.4). Catalysed by 2-oxoisovalerate dehydrogenase E1 component subunit alpha: PverR02_20265; 2-oxoisovalerate dehydrogenase E1 component subunit beta: PverR02_20270; 2-oxoisovalerate dehydrogenase E1 component: PverR02_27160.
(S)-3-Methyl-2-oxopentanoic acid <=> L-Isoleucine. L-Isoleucine + NAD+ + H2O <=> (S)-3-Methyl-2-oxopentanoic acid + Ammonia + NADH + H+ (R02196, EC 1.4.1.9). Catalysed by leucine dehydrogenase: PverR02_05420.
(S)-3-Methyl-2-oxopentanoic acid <=> [Dihydrolipoyllysine-residue (2-methylpropanoyl)transferase] S-(2-methylbutanoyl)dihydrolipoyllysine. (S)-3-Methyl-2-oxopentanoic acid + Enzyme N6-(lipoyl)lysine <=> [Dihydrolipoyllysine-residue (2-methylpropanoyl)transferase] S-(2-methylbutanoyl)dihydrolipoyllysine + CO2 (R04225, EC 1.2.4.4). Catalysed by 2-oxoisovalerate dehydrogenase E1 component subunit alpha: PverR02_20265; 2-oxoisovalerate dehydrogenase E1 component subunit beta: PverR02_20270; 2-oxoisovalerate dehydrogenase E1 component: PverR02_27160.
(S)-2-Methylbutanoyl-CoA <=> [Dihydrolipoyllysine-residue (2-methylpropanoyl)transferase] S-(2-methylbutanoyl)dihydrolipoyllysine. (S)-2-Methylbutanoyl-CoA + Enzyme N6-(dihydrolipoyl)lysine <=> CoA + [Dihydrolipoyllysine-residue (2-methylpropanoyl)transferase] S-(2-methylbutanoyl)dihydrolipoyllysine (R03174, EC 2.3.1.168). Catalysed by 2-oxoisovalerate dehydrogenase E2 component (dihydrolipoyl transacylase): PverR02_20275.
alpha-D-Glucose <=> D-Fructose (R00878, EC 5.3.1.5). Catalysed by xylose isomerase: PverR02_12395.
D-Fructose <=> D-Fructose 6-phosphate. ATP + D-Fructose <=> ADP + D-Fructose 6-phosphate (R00760, EC 2.7.1.4). Catalysed by fructokinase: PverR02_13800.
D-Fructose 1-phosphate <=> Glycerone phosphate. D-Fructose 1-phosphate <=> Glycerone phosphate + D-Glyceraldehyde (R02568, EC 4.1.2.13). Catalysed by fructose-bisphosphate aldolase, class II: PverR02_29240.
D-Fructose 1-phosphate <=> D-Fructose 1,6-bisphosphate. ATP + D-Fructose 1-phosphate <=> ADP + D-Fructose 1,6-bisphosphate (R13203, EC 2.7.1.56). Catalysed by 1-phosphofructokinase: PverR02_04325.
D-Fructose <=> D-Fructose 1-phosphate. Protein N(pi)-phospho-L-histidine + D-Fructose <=> Protein histidine + D-Fructose 1-phosphate (R03232, EC 2.7.1.202). Catalysed by fructose PTS system EIIBC or EIIC component: PverR02_04330.
alpha-D-Glucose <=> beta-D-Glucose (R01602, EC 5.1.3.3). Catalysed by aldose 1-epimerase: PverR02_18985, PverR02_20125.
beta-D-Glucose <=> beta-D-Glucose 6-phosphate. ATP + beta-D-Glucose <=> ADP + beta-D-Glucose 6-phosphate (R01600, EC 2.7.1.2). Catalysed by glucokinase: PverR02_25155.
CTP <=> CMP. CTP + H2O <=> CMP + Diphosphate (R00515, EC 3.6.1.9, 3.6.1.-). Catalysed by nucleoside triphosphate diphosphatase: PverR02_22930; nucleoside triphosphate pyrophosphatase: PverR02_04645.
CMP <=> Cytosine. CMP + H2O <=> Cytosine + D-Ribose 5-phosphate (R00510, EC 3.2.2.10). Catalysed by pyrimidine/purine-5'-nucleotide nucleosidase: PverR02_08380.
CMP <=> Cytidine. CMP + H2O <=> Cytidine + Orthophosphate (R00511, EC 3.1.3.5). Catalysed by 5'-nucleotidase: PverR02_08830; 5'/3'-nucleotidase: PverR02_06720.
Uracil <=> Cytosine. Cytosine + H2O <=> Uracil + Ammonia (R00974, EC 3.5.4.1). Catalysed by cytosine/creatinine deaminase: PverR02_10640.
Cytidine <=> Cytosine. Cytidine + Orthophosphate <=> Cytosine + alpha-D-Ribose 1-phosphate (R02296, EC 2.4.2.2). Catalysed by purine/pyrimidine-nucleoside phosphorylase: PverR02_22390.
CDP <=> CMP. ATP + CMP <=> ADP + CDP (R00512, EC 2.7.4.25). Catalysed by CMP/dCMP kinase: PverR02_08520.
dCTP <=> dUTP. dCTP + H2O <=> dUTP + Ammonia (R02325, EC 3.5.4.13). Catalysed by dCTP deaminase: PverR02_06745.
dUDP <=> dUMP. ATP + dUMP <=> ADP + dUDP (R02098, EC 2.7.4.9). Catalysed by dTMP kinase: PverR02_01005, PverR02_23870.
dUTP <=> UTP. UTP + Formate <=> dUTP + CO2 + H2O (R11635, EC 1.1.98.6). Catalysed by ribonucleoside-triphosphate reductase (formate): PverR02_18435.
CTP <=> dCTP. CTP + Formate <=> dCTP + CO2 + H2O (R11636, EC 1.1.98.6). Catalysed by ribonucleoside-triphosphate reductase (formate): PverR02_18435.
L-Serine <=> D-Serine (R00589, EC 5.1.1.10). Catalysed by amino-acid racemase: PverR02_16145.
D-Serine <=> Pyruvate. D-Serine <=> Pyruvate + Ammonia (R00221, EC 4.3.1.18). Catalysed by D-serine dehydratase: PverR02_18215.
L-Serine <=> Dehydroalanine. L-Serine <=> Dehydroalanine + H2O (R00590, EC 4.3.1.17). Catalysed by L-serine dehydratase: PverR02_24815, PverR02_29135.
L-Serine <=> L-Cysteine. L-Serine + Hydrogen sulfide <=> L-Cysteine + H2O (R00891, EC 4.2.1.22). Catalysed by cystathionine beta-synthase: PverR02_17035.
L-Serine <=> 5,10-Methylenetetrahydromethanopterin. L-Serine + 5,6,7,8-Tetrahydromethanopterin <=> 5,10-Methylenetetrahydromethanopterin + Glycine + H2O (R09099, EC 2.1.2.1). Catalysed by glycine hydroxymethyltransferase: glyA.
N-Acetyl-D-glucosamine <=> N-Acetyl-alpha-D-glucosamine 1-phosphate. N-Acetyl-D-glucosamine + ATP <=> N-Acetyl-alpha-D-glucosamine 1-phosphate + ADP (R08968, EC 2.7.1.162, 2.7.1.-). Catalysed by N-acetylmuramate 1-kinase: PverR02_28625.
Chitobiose <=> N-Acetyl-D-glucosamine. Chitobiose + H2O <=> 2 N-Acetyl-D-glucosamine (R00022, EC 3.2.1.52). Catalysed by beta-N-acetylhexosaminidase: PverR02_07960.
Uroporphyrinogen I <=> Coproporphyrinogen I. Uroporphyrinogen I <=> Coproporphyrinogen I + 4 CO2 (R04972, EC 4.1.1.37). Catalysed by uroporphyrinogen decarboxylase: PverR02_02150.
Protoporphyrin <=> Magnesium protoporphyrin. ATP + Protoporphyrin + Magnesium cation + H2O <=> ADP + Orthophosphate + Magnesium protoporphyrin + 2 H+ (R03877, EC 6.6.1.1). Catalysed by magnesium chelatase subunit I: PverR02_17945.
Heme <=> Heme O. Heme + H2O + trans,trans-Farnesyl diphosphate <=> Heme O + Diphosphate (R07411, EC 2.5.1.141). Catalysed by heme o synthase: PverR02_00370, PverR02_26150.
Heme O <=> Heme A. Heme O + H2O + 2 Acceptor <=> Heme A + 2 Reduced acceptor (R07412, EC 1.17.99.9). Catalysed by heme a synthase: PverR02_00365.
Hydroxyproline <=> L-1-Pyrroline-3-hydroxy-5-carboxylate. Hydroxyproline + NAD+ <=> L-1-Pyrroline-3-hydroxy-5-carboxylate + NADH + H+ (R03291, EC 1.5.1.2). Catalysed by pyrroline-5-carboxylate reductase: PverR02_11895, PverR02_29545.
Hydroxyproline <=> L-1-Pyrroline-3-hydroxy-5-carboxylate. Hydroxyproline + NADP+ <=> L-1-Pyrroline-3-hydroxy-5-carboxylate + NADPH + H+ (R03293, EC 1.5.1.2). Catalysed by pyrroline-5-carboxylate reductase: PverR02_11895, PverR02_29545.
alpha-D-Ribose 1-phosphate <=> D-Ribose 5-phosphate (R01057, EC 5.4.2.2). Catalysed by phosphoglucomutase: PverR02_14870; phosphomannomutase / phosphoglucomutase: PverR02_30605.
UMP <=> UTP. UTP + H2O <=> UMP + Diphosphate (R00662, EC 3.6.1.9, 3.6.1.-). Catalysed by nucleoside triphosphate diphosphatase: PverR02_22930; nucleoside triphosphate pyrophosphatase: PverR02_04645; UTP pyrophosphatase: PverR02_29225.
UMP <=> Uridine. UMP + H2O <=> Uridine + Orthophosphate (R00963, EC 3.1.3.5). Catalysed by 5'-nucleotidase: PverR02_08830; 5'/3'-nucleotidase: PverR02_06720.
UMP <=> Uracil. UMP + Diphosphate <=> Uracil + 5-Phospho-alpha-D-ribose 1-diphosphate (R00966, EC 2.4.2.9). Catalysed by uracil phosphoribosyltransferase: PverR02_04810; pyrimidine operon attenuation protein / uracil phosphoribosyltransferase: PverR02_12025, PverR02_29510.
UMP <=> Uracil. UMP + H2O <=> Uracil + D-Ribose 5-phosphate (R12955, EC 3.2.2.10). Catalysed by pyrimidine/purine-5'-nucleotide nucleosidase: PverR02_08380.
Riboflavin <=> FMN. FMN + H2O <=> Riboflavin + Orthophosphate (R00548, EC 3.1.3.102). Catalysed by FMN hydrolase / 5-amino-6-(5-phospho-D-ribitylamino)uracil phosphatase: PverR02_30410.
Thiamin diphosphate <=> Thiamin monophosphate. Thiamin diphosphate + H2O <=> Thiamin monophosphate + Orthophosphate (R00615, EC 3.6.1.-). Catalysed by ribosome biogenesis GTPase / thiamine phosphate phosphatase: PverR02_02585.
Thiamin diphosphate <=> Thiamin triphosphate. Thiamin diphosphate + ADP <=> Thiamin triphosphate + AMP (R11319, EC 2.7.4.3). Catalysed by adenylate kinase: PverR02_06415.
Inositol 1-phosphate <=> myo-Inositol. Inositol 1-phosphate + H2O <=> myo-Inositol + Orthophosphate (R01185, EC 3.1.3.25). Catalysed by myo-inositol-1(or 4)-monophosphatase: PverR02_25685.
myo-Inositol <=> 2,4,6/3,5-Pentahydroxycyclohexanone. myo-Inositol + NAD+ <=> 2,4,6/3,5-Pentahydroxycyclohexanone + NADH + H+ (R01183, EC 1.1.1.18). Catalysed by myo-inositol 2-dehydrogenase / D-chiro-inositol 1-dehydrogenase: PverR02_17740.
2,4,6/3,5-Pentahydroxycyclohexanone <=> 3D-3,5/4-Trihydroxycyclohexane-1,2-dione. 2,4,6/3,5-Pentahydroxycyclohexanone <=> 3D-3,5/4-Trihydroxycyclohexane-1,2-dione + H2O (R02782, EC 4.2.1.44). Catalysed by inosose dehydratase: PverR02_17755.
3D-3,5/4-Trihydroxycyclohexane-1,2-dione <=> 5-Deoxy-D-glucuronate. 3D-3,5/4-Trihydroxycyclohexane-1,2-dione + H2O <=> 5-Deoxy-D-glucuronate (R08603, EC 3.7.1.22). Catalysed by 3D-(3,5/4)-trihydroxycyclohexane-1,2-dione acylhydrolase (decyclizing): PverR02_17745.
5-Deoxy-D-glucuronate <=> 2-Deoxy-5-keto-D-gluconic acid (R08503, EC 5.3.1.30). Catalysed by 5-deoxy-glucuronate isomerase: PverR02_17750.
Triacylated phosphatidyl-myo-inositol dimannoside <=> Triacylated phosphatidyl-myo-inositol trimannoside. GDP-D-mannose + Triacylated phosphatidyl-myo-inositol dimannoside <=> GDP + Triacylated phosphatidyl-myo-inositol trimannoside (R11994, EC 2.4.1.-). Catalysed by alpha-1,6-mannosyltransferase: PverR02_25015.
Menaquinone <=> Menaquinol. Menaquinone + H+ + NADH <=> Menaquinol + NAD+ (R02964, EC 1.6.5.2). Catalysed by NAD(P)H dehydrogenase (quinone): PverR02_13955, PverR02_28025; NAD(P)H dehydrogenase (quinone): PverR02_19250.
4-Hydroxybenzoate <=> 4-Hydroxybenzaldehyde. 4-Hydroxybenzaldehyde + NAD+ + H2O <=> 4-Hydroxybenzoate + NADH + H+ (R01293, EC 1.2.1.28). Catalysed by benzaldehyde dehydrogenase (NAD): PverR02_12160.
3,4-Dihydroxybenzoate <=> 4-Carboxy-2-hydroxymuconate semialdehyde. 3,4-Dihydroxybenzoate + Oxygen <=> 4-Carboxy-2-hydroxymuconate semialdehyde (R01632, EC 1.13.11.8). Catalysed by protocatechuate 4,5-dioxygenase, beta chain: PverR02_14345.
4-Hydroxybenzoate <=> 3,4-Dihydroxybenzoate. 4-Hydroxybenzoate + Oxygen + NADPH + H+ <=> 3,4-Dihydroxybenzoate + NADP+ + H2O (R01298, EC 1.14.13.2). Catalysed by p-hydroxybenzoate 3-monooxygenase: PverR02_07730.
2-Polyprenyl-6-methoxyphenol <=> 2-Polyprenyl-6-methoxy-1,4-benzoquinone. 2-Polyprenyl-6-methoxyphenol + Oxygen <=> 2-Polyprenyl-6-methoxy-1,4-benzoquinone + H2O (R08773, EC 1.14.13.-). Catalysed by 2-octaprenyl-6-methoxyphenol hydroxylase: PverR02_30090.
2-Polyprenyl-6-methoxy-1,4-benzoquinone <=> 2-Polyprenyl-3-methyl-6-methoxy-1,4-benzoquinone. 2-Polyprenyl-6-methoxy-1,4-benzoquinone + S-Adenosyl-L-methionine <=> 2-Polyprenyl-3-methyl-6-methoxy-1,4-benzoquinone + S-Adenosyl-L-homocysteine (R08774). Catalysed by demethylmenaquinone methyltransferase / 2-methoxy-6-polyprenyl-1,4-benzoquinol methylase: PverR02_02010.
2-Polyprenyl-3-methyl-6-methoxy-1,4-benzoquinone <=> 2-Polyprenyl-3-methyl-5-hydroxy-6-methoxy-1,4-benzoquinone. 2-Polyprenyl-3-methyl-6-methoxy-1,4-benzoquinone + Reduced acceptor + Oxygen <=> 2-Polyprenyl-3-methyl-5-hydroxy-6-methoxy-1,4-benzoquinone + Acceptor + H2O (R08775, EC 1.14.13.-). Catalysed by 3-demethoxyubiquinol 3-hydroxylase: PverR02_28525.
Links Ubiquinol and Ubiquinone. 2 Ubiquinol + Oxygen + 4 H+ <=> 2 Ubiquinone + 2 H2O + 4 H+ (R11325, EC 7.1.1.7). Catalysed by cytochrome bd ubiquinol oxidase subunit I: PverR02_20665, PverR02_27425; cytochrome bd ubiquinol oxidase subunit II: PverR02_20660, PverR02_27420.
Links Ubiquinol and Ubiquinone. 2 Ubiquinol + Oxygen + 8 H+ <=> 2 Ubiquinone + 2 H2O + 8 H+ (R11335, EC 7.1.1.3). Catalysed by cytochrome o ubiquinol oxidase subunit II: PverR02_26170; cytochrome o ubiquinol oxidase subunit I: PverR02_26165.
Carboxynorspermidine <=> Norspermidine. Carboxynorspermidine <=> Norspermidine + CO2 (R09082, EC 4.1.1.96). Catalysed by carboxynorspermidine decarboxylase: PverR02_17605.
meso-2,6-Diaminoheptanedioate <=> UDP-N-acetylmuramoyl-L-alanyl-gamma-D-glutamyl-meso-2,6-diaminopimelate. ATP + UDP-N-acetylmuramoyl-L-alanyl-D-glutamate + meso-2,6-Diaminoheptanedioate <=> ADP + Orthophosphate + UDP-N-acetylmuramoyl-L-alanyl-gamma-D-glutamyl-meso-2,6-diaminopimelate (R02788, EC 6.3.2.13). Catalysed by UDP-N-acetylmuramoyl-L-alanyl-D-glutamate--2,6-diaminopimelate ligase: PverR02_04990.
UDP-N-acetylmuramoyl-L-alanyl-gamma-D-glutamyl-meso-2,6-diaminopimelate <=> UDP-N-acetylmuramoyl-L-alanyl-D-glutamyl-6-carboxy-L-lysyl-D-alanyl-D-alanine. ATP + UDP-N-acetylmuramoyl-L-alanyl-gamma-D-glutamyl-meso-2,6-diaminopimelate + D-Alanyl-D-alanine <=> ADP + Orthophosphate + UDP-N-acetylmuramoyl-L-alanyl-D-glutamyl-6-carboxy-L-lysyl-D-alanyl-D-alanine (R04617, EC 6.3.2.10). Catalysed by UDP-N-acetylmuramoyl-tripeptide--D-alanyl-D-alanine ligase: PverR02_04995.
UDP-N-acetylmuramoyl-L-alanyl-D-glutamyl-6-carboxy-L-lysyl-D-alanyl-D-alanine <=> Undecaprenyl-diphospho-N-acetylmuramoyl-L-alanyl-D-glutamyl-meso-2,6-diaminopimeloyl-D-alanyl-D-alanine. UDP-N-acetylmuramoyl-L-alanyl-D-glutamyl-6-carboxy-L-lysyl-D-alanyl-D-alanine + di-trans,poly-cis-Undecaprenyl phosphate <=> UMP + Undecaprenyl-diphospho-N-acetylmuramoyl-L-alanyl-D-glutamyl-meso-2,6-diaminopimeloyl-D-alanyl-D-alanine (R05630, EC 2.7.8.13). Catalysed by phospho-N-acetylmuramoyl-pentapeptide-transferase: PverR02_05000.
Undecaprenyl-diphospho-N-acetylmuramoyl-L-alanyl-D-glutamyl-meso-2,6-diaminopimeloyl-D-alanyl-D-alanine <=> Undecaprenyl-diphospho-N-acetylmuramoyl-(N-acetylglucosamine)-L-alanyl-D-glutamyl-meso-2,6-diaminopimeloyl-D-alanyl-D-alanine. Undecaprenyl-diphospho-N-acetylmuramoyl-L-alanyl-D-glutamyl-meso-2,6-diaminopimeloyl-D-alanyl-D-alanine + UDP-N-acetyl-alpha-D-glucosamine <=> Undecaprenyl-diphospho-N-acetylmuramoyl-(N-acetylglucosamine)-L-alanyl-D-glutamyl-meso-2,6-diaminopimeloyl-D-alanyl-D-alanine + UDP (R05032, EC 2.4.1.227). Catalysed by UDP-N-acetylglucosamine--N-acetylmuramyl-(pentapeptide) pyrophosphoryl-undecaprenol N-acetylglucosamine transferase: PverR02_05015.
UDP-glucose <=> D-Glucose 1-phosphate. UDP-glucose + H2O <=> UMP + D-Glucose 1-phosphate (R00287, EC 3.6.1.9). Catalysed by nucleoside triphosphate diphosphatase: PverR02_22930.
Sucrose <=> D-Glucose + D-Fructose. Sucrose + H2O <=> D-Fructose + D-Glucose (R00801, EC 3.2.1.26). Catalysed by beta-fructofuranosidase: PverR02_15325.
D-Glucose <=> Sucrose. D-Glucose + Levan <=> Sucrose + Levan (R05140, EC 2.4.1.10). Catalysed by levansucrase: PverR02_12020.
alpha,alpha'-Trehalose 6-phosphate <=> D-Glucose. H2O + alpha,alpha'-Trehalose 6-phosphate <=> D-Glucose + D-Glucose 6-phosphate (R00837, EC 3.2.1.93). Catalysed by trehalose-6-phosphate hydrolase: PverR02_25520.
Cellobiose <=> D-Glucose. Cellobiose + H2O <=> 2 D-Glucose (R00306, EC 3.2.1.21). Catalysed by beta-glucosidase: PverR02_07140.
Cellodextrin <=> Cellobiose. Cellodextrin + (n-2) H2O <=> (n-2) D-Glucose + Cellobiose (R02887, EC 3.2.1.21). Catalysed by beta-glucosidase: PverR02_07140.
beta-D-Glucoside <=> D-Glucose. beta-D-Glucoside + H2O <=> D-Glucose + ROH (R03527, EC 3.2.1.21). Catalysed by beta-glucosidase: PverR02_07140.
D-Glucuronolactone <=> D-Glucarate. D-Glucuronolactone + NAD+ + 2 H2O <=> D-Glucarate + NADH + H+ (R02957, EC 1.2.1.3). Catalysed by aldehyde dehydrogenase (NAD+): PverR02_09980, PverR02_12275, PverR02_20760.
D-Glucarate <=> 5-Dehydro-4-deoxy-D-glucarate. D-Glucarate <=> 5-Dehydro-4-deoxy-D-glucarate + H2O (R02752, EC 4.2.1.40). Catalysed by glucarate dehydratase: PverR02_13095.
5-Dehydro-4-deoxy-D-glucarate <=> 2,5-Dioxopentanoate. 5-Dehydro-4-deoxy-D-glucarate <=> 2,5-Dioxopentanoate + H2O + CO2 (R02279, EC 4.2.1.41). Catalysed by 5-dehydro-4-deoxyglucarate dehydratase: PverR02_04575.
2,5-Dioxopentanoate <=> 2-Oxoglutarate. 2,5-Dioxopentanoate + NAD+ + H2O <=> 2-Oxoglutarate + NADH + H+ (R11768, EC 1.2.1.-). Catalysed by alpha-ketoglutaric semialdehyde dehydrogenase: PverR02_04580.
D-Glucarate <=> 2-Dehydro-3-deoxy-D-glucarate. D-Glucarate <=> 2-Dehydro-3-deoxy-D-glucarate + H2O (R08056, EC 4.2.1.40). Catalysed by glucarate dehydratase: PverR02_13095.
L-Arabinonate <=> 2-Dehydro-3-deoxy-L-arabinonate. L-Arabinonate <=> 2-Dehydro-3-deoxy-L-arabinonate + H2O (R02522, EC 4.2.1.25). Catalysed by L-arabonate dehydrase: PverR02_12675.
O-Succinyl-L-homoserine <=> L-Homocysteine. O-Succinyl-L-homoserine + Hydrogen sulfide <=> L-Homocysteine + Succinate (R01288, EC 2.5.1.-). Catalysed by O-succinylhomoserine sulfhydrylase: PverR02_21480.
Indole-3-acetaldehyde <=> Indole-3-acetate. Indole-3-acetaldehyde + NAD+ + H2O <=> Indole-3-acetate + NADH + H+ (R02678, EC 1.2.1.3). Catalysed by aldehyde dehydrogenase (NAD+): PverR02_09980, PverR02_12275, PverR02_20760.
(Indol-3-yl)acetamide <=> Indole-3-acetate. (Indol-3-yl)acetamide + H2O <=> Indole-3-acetate + Ammonia (R03096, EC 3.5.1.4). Catalysed by amidase: PverR02_09805, amiE, PverR02_17145, PverR02_24320.
3-Indoleacetonitrile <=> Indole-3-acetate. 3-Indoleacetonitrile + 2 H2O <=> Indole-3-acetate + Ammonia (R03093, EC 3.5.5.1). Catalysed by nitrilase: PverR02_13650.
4-Hydroxybenzoyl-CoA <=> 4-Hydroxybenzoate. 4-Hydroxybenzoyl-CoA + H2O <=> 4-Hydroxybenzoate + CoA (R01301, EC 3.1.2.23). Catalysed by 4-hydroxybenzoyl-CoA thioesterase: PverR02_24895.
3,4-Dihydroxyphenylacetaldehyde <=> 3,4-Dihydroxyphenylacetate. 3,4-Dihydroxyphenylacetaldehyde + NAD+ + H2O <=> 3,4-Dihydroxyphenylacetate + NADH + H+ (R03300, EC 1.2.1.39). Catalysed by phenylacetaldehyde dehydrogenase: PverR02_09750, PverR02_10350.
L-Formylkynurenine <=> Formylanthranilate. L-Formylkynurenine + H2O <=> Formylanthranilate + L-Alanine (R03936, EC 3.7.1.3). Catalysed by kynureninase: PverR02_26445.
